One subsystem of 29332.0 (lanl/friendlyNets), a genome-scale metabolic model of Domibacillus aminovorans: 42 reactions and 32 genes.
The model file names no subsystems; reactions are grouped by the subsystem or pathway that their identifiers have in BiGG, VMH, KEGG or MetaCyc, so a group may be only a fragment of its pathway.

- UroporphyrinogenI + 4 H+ => CoproporphyrinogenI + 4 CO2 in the cytosol. Uroporphyrinogen I carboxy-lyase (EC 4.1.1.37), encoded by WP_018391751.1.
- Cob(I)yrinate diamide + ATP + H+ => Triphosphate + Adenosyl cobyrinate diamide in the cytosol. ATP:cob(I)yrinic acid-a,c-diamide Cobeta-adenosyltransferase (EC 2.5.1.17), encoded by WP_018395601.1.
- 4 H2O + 4 ATP + 4 L-Glutamine + Adenosyl cobyrinate diamide => 4 ADP + 4 Phosphate + 4 L-Glutamate + 4 H+ + Adenosylcobyric acid in the cytosol. adenosylcobyric acid synthase (glutamine-hydrolysing) (EC 6.3.5.10), encoded by WP_063975541.1.
- tRNA-Glu + ATP + L-Glutamate => L-Glutamyl-tRNA-Glu + PPi + AMP + H+ in the cytosol. L-Glutamate:tRNA(Glu) ligase (AMP-forming) (EC 6.1.1.17, 6.1.1.24), encoded by WP_063974361.1 or WP_063974361.1.
- NADPH + H+ + L-Glutamyl-tRNA-Glu <=> NADP + L-Glutamate1-semialdehyde + tRNA-Glu in the cytosol. L-glutamate-semialdehyde: NADP+ oxidoreductase(L-glutamyl-tRNA(Glu)-forming) (EC 1.2.1.70), encoded by WP_018394077.1.
- 5-Aminolevulinate <=> L-Glutamate1-semialdehyde in the cytosol. (S)-4-Amino-5-oxopentanoate 4,5-aminomutase (EC 5.4.3.8), encoded by WP_018394072.1 or WP_018391700.1.
- (R)-1-Aminopropan-2-yl phosphate + Adenosylcobyric acid + ATP => Adenosyl cobinamide phosphate + ADP + Phosphate + H+ in the cytosol. adenosylcobyric acid:(R)-1-aminopropan-2-yl phosphate ligase (EC 6.3.1.10), encoded by WP_018395594.1.
- GTP + Adenosyl cobinamide phosphate => Adenosylcobinamide-GDP + PPi + H+ in the cytosol. Adenosyl cobinamide phosphate guanyltransferase (EC 2.7.7.62), encoded by WP_063975542.1.
- alpha-Ribazole + Adenosylcobinamide-GDP <=> Calomide + H+ + GMP in the cytosol. Adenosylcobalamin 5'-phosphate synthase (EC 2.7.8.26), encoded by WP_063975540.1.
- 1-Aminopropan-2-ol + Adenosylcobyric acid <=> H2O + Adenosyl cobinamide in the cytosol. adenosylcobinamide amidohydrolase (EC 3.5.1.90), encoded by WP_063975544.1.
- Adenosyl cobinamide + ATP => ADP + H+ + Adenosyl cobinamide phosphate in the cytosol. Adenosyl cobinamide kinase (EC 2.7.1.156), encoded by WP_063975542.1.
- GTP + Adenosyl cobinamide => GDP + H+ + Adenosyl cobinamide phosphate in the cytosol. rxn04413 (EC 2.7.1.156), encoded by WP_063975542.1.
- ATP + 1-Aminopropan-2-ol + Adenosylcobyric acid => ADP + Phosphate + H+ + Adenosyl cobinamide in the cytosol. adenosylcobyric acid:(R)-1-aminopropan-2-ol ligase (ADP-forming) (EC 6.3.1.10), encoded by WP_018395594.1.
- 2 5-Aminolevulinate => 2 H2O + H+ + Porphobilinogen in the cytosol. 5-aminolevulinate hydro-lyase (adding 5-aminolevulinate and cyclizing; porphobilinogen-forming) (EC 4.2.1.24), encoded by WP_018394073.1.
- 4 Porphobilinogen + H2O => Hydroxymethylbilane + 4 NH3 in the cytosol. porphobilinogen:(4-[2-carboxyethyl]-3-[carboxymethyl]pyrrol-2-yl)methyltransferase (hydrolysing) (EC 2.5.1.61, 4.3.1.8), encoded by WP_063974970.1.
- Hydroxymethylbilane <=> UroporphyrinogenIII + H2O in the cytosol. Hydroxymethylbilane hydro-lyase(cyclizing) (EC 4.2.1.75), encoded by WP_063974966.1 or WP_034298600.1.
- 4 H+ + UroporphyrinogenIII => CoproporphyrinogenIII + 4 CO2 in the cytosol. Uroporphyrinogen-III carboxy-lyase (EC 4.1.1.37), encoded by WP_018391751.1.
- O2 + 2 H+ + CoproporphyrinogenIII => 2 H2O + 2 CO2 + ProtoporphyrinogenIX in the cytosol. Coproporphyrinogen:oxygen oxidoreductase(decarboxylating) (EC 1.3.3.3), no gene assigned.
- 2 ProtoporphyrinogenIX + 3 O2 => 2 Protoporphyrin + 6 H2O in the cytosol. Protoporphyrinogen-IX:oxygen oxidoreductase (EC 1.3.3.4), encoded by WP_018394380.1.
- Protoporphyrin + Fe2+ <=> Heme + 2 H+ in the cytosol. protoheme ferro-lyase (protoporphyrin-forming) (EC 4.99.1.1), encoded by WP_063975647.1.
- Heme + Farnesyldiphosphate + H2O => hemeO + PPi + H+ in the cytosol. protoheme IX farnesyltransferase (EC 2.5.1.-), encoded by WP_051080853.1.
- 3 O2 + ProtoporphyrinogenIX <=> 3 H2O2 + Protoporphyrin in the cytosol. protoporphyrinogen oxidase (EC 1.3.3.4), encoded by WP_018394380.1.
- Precorrin 2 + NAD <=> Sirohydrochlorin + NADH + 2 H+ in the cytosol. S-Adenosyl-L-methionine:uroporphyrin-III C-methyltransferase (EC 1.3.1.76), encoded by WP_018393060.1.
- Co2+ + Sirohydrochlorin <=> Cobalt-precorrin 2 + 2 H+ in the cytosol. sirohydrochlorin cobalt-lyase (EC 4.99.1.3), encoded by WP_063974898.1.
- S-Adenosyl-L-methionine + Cobalt-precorrin 2 <=> Cobalt-factor III + S-Adenosyl-homocysteine + H+ in the cytosol. S-adenosyl-L-methionine:cobalt-factor-II C20-methyltransferase (EC 2.1.1.151), encoded by WP_018393622.1.
- S-Adenosyl-L-methionine + Cobalt-precorrin 4 <=> S-Adenosyl-homocysteine + Cobalt-precorrin 5 + H+ in the cytosol. cobalt-precorrin-4 methyltransferase (EC 2.1.1.133), encoded by WP_018393621.1.
- S-Adenosyl-L-methionine + Cobalt-precorrin 5B <=> Cobalt-precorrin 6 + S-Adenosyl-homocysteine + H+ in the cytosol. S-adenosyl-L-methionine:cobalt-precorrin-5B (C1)-methyltransferase (EC 2.1.1.195), encoded by WP_034287191.1.
- Cobalt-precorrin 3 + S-Adenosyl-L-methionine <=> S-Adenosyl-homocysteine + Cobalt-precorrin 4 in the cytosol. precorrin-3B C17-methyltransferase (EC 2.1.1.131), encoded by WP_018393628.1.
- Cobalt-precorrin 6B + S-Adenosyl-L-methionine <=> S-Adenosyl-homocysteine + H+ + Cobalt-precorrin 7 in the cytosol. rxn07588 (EC 2.1.1.-, 2.1.1.132), encoded by WP_026221666.1.
- S-Adenosyl-L-methionine + Cobalt-precorrin 7 <=> S-Adenosyl-homocysteine + H+ + Cobalt-precorrin 8 in the cytosol. S-adenosyl-L-methionine:cobalt-precorrin-7 C5-methyltransferase (EC 2.1.1.289), encoded by WP_026221666.1.
- Cobalt-precorrin 8 + 2 H+ <=> Cobyrinate in the cytosol. precorrin-8X methylmutase (EC 5.4.1.2, 5.4.99.60), encoded by WP_018393625.1.
- 2 H2O + 2 ATP + 2 L-Glutamine + Cobyrinate => Cob(II)yrinate diamide + 2 ADP + 2 Phosphate + 2 L-Glutamate + 2 H+ in the cytosol. cobyrinate:L-glutamine amido-ligase (ADP-forming) (EC 6.3.5.11), encoded by WP_018393619.1.
- Cobalt-precorrin 7 + S-Adenosyl-L-methionine => CO2 + S-Adenosyl-homocysteine + Cobalt-precorrin 8 in the cytosol. S-adenosyl-L-methionine:precorrin-7 C15-methyltransferase (C-12-decarboxylating) (EC 2.1.1.196), encoded by WP_026221666.1.
- NADPH + H+ + Cobalt-precorrin 6 <=> NADP + Cobalt-precorrin 6B in the cytosol. precorrin-6A reductase (EC 1.3.1.54), encoded by WP_018393626.1.
- H2O + Cobalt-precorrin 5 <=> Cobalt-precorrin 5B + Acetaldehyde in the cytosol. cobalt-precorrin 5A acylhydrolase (EC 3.7.1.12), encoded by WP_026221665.1.
- Siroheme + 2 H+ <=> Sirohydrochlorin + Fe2+ in the cytosol. S-Adenosyl-L-methionine:uroporphyrin-III C-methyltransferase (EC 4.99.1.4), encoded by WP_018393061.1.
- L-Threonine phosphate + H+ => CO2 + (R)-1-Aminopropan-2-yl phosphate in the cytosol. L-threonine-O-3-phosphate carboxy-lyase (EC 4.1.1.81), encoded by WP_063975543.1.
- Cobinamide + ATP + H+ => Triphosphate + Adenosyl cobinamide in the cytosol. ATP:cobinamide Cobeta-adenosyltransferase (EC 2.5.1.17), encoded by WP_018395601.1.
- ATP + Cbl => Calomide + Triphosphate in the cytosol. ATP:cob(I)alamin Co-beta-adenosyltransferase (EC 2.5.1.17), encoded by WP_018395601.1.
- Dimethylbenzimidazole + Nicotinate ribonucleotide <=> alpha-Ribazole 5'-phosphate + H+ + Niacin in the cytosol. Nicotinate-nucleotide:dimethylbenzimidazole phospho-D-ribosyltransferase (EC 2.4.2.21), encoded by WP_018392830.1.
- H2O + alpha-Ribazole 5'-phosphate => Phosphate + alpha-Ribazole in the cytosol. alpha-ribazole 5-phosphate phosphatase (EC 3.1.3.73), no gene assigned.
- 7(1)-Hydroxychlorophyll a + NADP => Chlorophyll b + NADPH + H+ in the cytosol. 7(1)-hydroxychlorophyll-a:NADP+ oxidoreductase (EC 1.1.1.294), no gene assigned.

Subsystem: Porphyrin and chlorophyll metabolism